AGORA2 Staphylococcus aureus M0994: Thiamine metabolism
Organism: Staphylococcus aureus M0994
12 reactions and 9 genes.

1. 4-amino-5-hydroxymethyl-2-methylpyrimidine synthetase
   5-amino-1-(5-phospho-D-ribosyl)imidazole + H2O -> 4-Amino-5-hydroxymethyl-2-methylpyrimidine + glycolaldehyde + 0.5 O2 + phosphate  (cytosol)
   MetaNetX MNXR80464

2. hydroxymethylpyrimidine kinase (ATP), EC 2.7.1.49
   4-Amino-5-hydroxymethyl-2-methylpyrimidine + ATP -> 4-Amino-2-methyl-5-phosphomethylpyrimidine + ADP + H+  (cytosol)
   Genes: WUQ_RS12180
   MetaNetX MNXR2985

3. phosphomethylpyrimidine kinase, EC 2.7.4.7
   4-Amino-2-methyl-5-phosphomethylpyrimidine + ATP -> 2-Methyl-4-amino-5-hydroxymethylpyrimidine diphosphate + ADP  (cytosol)
   Genes: 1169258.3.1602_18.peg
   MetaNetX MNXR69768

4. thiamine-phosphate diphosphorylase, EC 2.5.1.3
   2-Methyl-4-amino-5-hydroxymethylpyrimidine diphosphate + 4-Methyl-5-(2-phosphoethyl)-thiazole + H+ -> Diphosphate + Thiamin monophosphate  (cytosol)
   Genes: WUQ_RS12170
   MetaNetX MNXR55960

5. Thiamin Phosphatase, EC 3.1.3.1, 3.1.3.100, 3.1.3.2
   H2O + Thiamin monophosphate -> phosphate + Thiamin  (cytosol)
   KEGG R02135; MetaNetX MNXR104823

6. Thiamin Pyrophosphokinase (Ec 2.7.6.2)
   ATP + Thiamin -> AMP + H+ + Thiamine diphosphate  (cytosol)
   Genes: WUQ_RS07485
   KEGG R00619; MetaNetX MNXR104886

7. thiaminase, EC 3.5.99.2
   H2O + Thiamin -> 4-Amino-5-hydroxymethyl-2-methylpyrimidine + 4-Methyl-5-(2-hydroxyethyl)-thiazole + H+  (cytosol)
   Genes: WUQ_RS12185
   MetaNetX MNXR5106

8. hydroxyethylthiazole kinase, EC 2.7.1.50
   4-Methyl-5-(2-hydroxyethyl)-thiazole + ATP -> 4-Methyl-5-(2-phosphoethyl)-thiazole + ADP + H+  (cytosol)
   Genes: WUQ_RS12175
   MetaNetX MNXR2946

9. Thiamine-phosphate diphosphorylase
   2-Methyl-4-amino-5-hydroxymethylpyrimidine diphosphate + 4-Methyl-5-[2-(phosphonooxy)ethyl]-1,3-thiazole-2-carboxylate + 2 H+ <-> CO2 + Diphosphate + Thiamin monophosphate  (cytosol)
   Genes: 1169258.3.1600_5.peg

10. 4-amino-2-methyl-5-phosphomethylpyrimidine synthetase
   5-amino-1-(5-phospho-D-ribosyl)imidazole + H2O + NAD+ -> 4-Amino-2-methyl-5-phosphomethylpyrimidine + 2 Formate + 3 H+ + NADH  (cytosol)
   MetaNetX MNXR68362

11. tRNA uracil 4-sulfurtransferase
   Adenylyl-[ThiS protein] + S-sulfanylcysteine-[IscS protein] + NADPH <-> AMP + HS-[IscS protein] + NADP+ + Thiocarboxy-[ThiS protein]  (cytosol)
   Genes: 1169258.3.1242_21.peg

12. thiazole phosphate synthesis
   ATP + L-cysteine + 1-deoxy-D-xylulose 5-phosphate + L-tyrosine -> 4-Hydroxy-benzyl alcohol + 4-Methyl-5-(2-phosphoethyl)-thiazole + L-alanine + AMP + CO2 + H2O + H+ + Diphosphate  (cytosol)
   Genes: unknown genes and WUQ_RS09805
   MetaNetX MNXR69971

Genes: WUQ_RS12175, WUQ_RS12180, 1169258.3.1602_18.peg, 1169258.3.1242_21.peg, WUQ_RS09805, WUQ_RS07485, WUQ_RS12185, WUQ_RS12170, 1169258.3.1600_5.peg